iUTI89_1310 (pascalaldo/bigg_models_data): Transport, Inner Membrane (part 1 of 2)
Organism: an organism or community that the file does not name
331 reactions and 237 genes.
The model file names no subsystems; reactions are grouped by the subsystem or pathway that their identifiers have in BiGG, VMH, KEGG or MetaCyc, so a group may be only a fragment of its pathway.

reaction | equation | compartment | EC | gene rule | PMID
12DGR120tipp: 1,2 diacylglycerol transport via flipping (periplasm to cytoplasm, n-C12:0) | 1,2-Diacyl-sn-glycerol (didodecanoyl, n-C12:0) [periplasm] => 1,2-Diacyl-sn-glycerol (didodecanoyl, n-C12:0) [cytosol] | several | - | - | -
12DGR140tipp: 1,2 diacylglycerol transport via flipping (periplasm to cytoplasm, n-C14:0) | 1,2-Diacyl-sn-glycerol (ditetradecanoyl, n-C14:0) [periplasm] => 1,2-Diacyl-sn-glycerol (ditetradecanoyl, n-C14:0) [cytosol] | several | - | - | -
12DGR141tipp: 1,2 diacylglycerol transport via flipping (periplasm to cytoplasm, n-C14:1) | 1,2-Diacyl-sn-glycerol (ditetradec-7-enoyl, n-C14:1) [periplasm] => 1,2-Diacyl-sn-glycerol (ditetradec-7-enoyl, n-C14:1) [cytosol] | several | - | - | -
12DGR160tipp: 1,2 diacylglycerol transport via flipping (periplasm to cytoplasm, n-C16:0) | 1,2-Diacyl-sn-glycerol (dihexadecanoyl, n-C16:0) [periplasm] => 1,2-Diacyl-sn-glycerol (dihexadecanoyl, n-C16:0) [cytosol] | several | - | - | -
12DGR161tipp: 1,2 diacylglycerol transport via flipping (periplasm to cytoplasm, n-C16:1) | 1,2-Diacyl-sn-glycerol (dihexadec-9-enoyl, n-C16:1) [periplasm] => 1,2-Diacyl-sn-glycerol (dihexadec-9-enoyl, n-C16:1) [cytosol] | several | - | - | -
12DGR180tipp: 1,2 diacylglycerol transport via flipping (periplasm to cytoplasm, n-C18:0) | 1,2-Diacyl-sn-glycerol (dioctadecanoyl, n-C18:0) [periplasm] => 1,2-Diacyl-sn-glycerol (dioctadecanoyl, n-C18:0) [cytosol] | several | - | - | -
12DGR181tipp: 1,2 diacylglycerol transport via flipping (periplasm to cytoplasm, n-C18:1) | 1,2-Diacyl-sn-glycerol (dioctadec-11-enoyl, n-C18:1) [periplasm] => 1,2-Diacyl-sn-glycerol (dioctadec-11-enoyl, n-C18:1) [cytosol] | several | - | - | -
12PPDRtpp: (R)-Propane-1,2-diol facilitated transport (periplasm) | (R)-Propane-1,2-diol [periplasm] <=> (R)-Propane-1,2-diol [cytosol] | several | - | - | -
12PPDStpp: (S)-Propane-1,2-diol facilitated transport (periplasm) | (S)-Propane-1,2-diol [periplasm] <=> (S)-Propane-1,2-diol [cytosol] | several | - | - | -
14GLUCANabcpp: 1,4-alpha-D-glucan transport via ABC system (periplasm) | 1,4-alpha-D-glucan [periplasm] + ATP [cytosol] + H2O [cytosol] => 1,4-alpha-D-glucan [cytosol] + ADP [cytosol] + H+ [cytosol] + Phosphate [cytosol] | several | - | UTI89_C4604 and UTI89_C4603 and UTI89_C4602 and UTI89_C4605 | -
23DAPPAt2pp: 2,3-diaminopropionate transport in via proton symport | 2,3-diaminopropionate [periplasm] + H+ [periplasm] => 2,3-diaminopropionate [cytosol] + H+ [cytosol] | several | - | - | -
2AGPA120tipp: 2-Acyl-sn-glycero-3-phosphatidate (n-C12:0) transporter via facilitated diffusion (periplasm) | 2-dodecanoyl-sn-glycerol 3-phosphate [periplasm] => 2-dodecanoyl-sn-glycerol 3-phosphate [cytosol] | several | - | UTI89_C3239 | -
2AGPA140tipp: 2-Acyl-sn-glycero-3-phosphatidate (n-C14:0) transporter via facilitated diffusion (periplasm) | 2-tetradecanoyl-sn-glycerol 3-phosphate [periplasm] => 2-tetradecanoyl-sn-glycerol 3-phosphate [cytosol] | several | - | UTI89_C3239 | -
2AGPA141tipp: 2-Acyl-sn-glycero-3-phosphatidate (n-C14:1) transporter via facilitated diffusion (periplasm) | 2-tetradec-7-enoyl-sn-glycerol 3-phosphate [periplasm] => 2-tetradec-7-enoyl-sn-glycerol 3-phosphate [cytosol] | several | - | UTI89_C3239 | -
2AGPA160tipp: 2-Acyl-sn-glycero-3-phosphatidate (n-C16:0) transporter via facilitated diffusion (periplasm) | 2-hexadecanoyl-sn-glycerol 3-phosphate [periplasm] => 2-hexadecanoyl-sn-glycerol 3-phosphate [cytosol] | several | - | UTI89_C3239 | -
2AGPA161tipp: 2-Acyl-sn-glycero-3-phosphatidate (n-C16:1) transporter via facilitated diffusion (periplasm) | 2-hexadec-9-enoyl-sn-glycerol 3-phosphate [periplasm] => 2-hexadec-9-enoyl-sn-glycerol 3-phosphate [cytosol] | several | - | UTI89_C3239 | -
2AGPA180tipp: 2-Acyl-sn-glycero-3-phosphatidate (n-C18:0) transporter via facilitated diffusion (periplasm) | 2-octadecanoyl-sn-glycerol 3-phosphate [periplasm] => 2-octadecanoyl-sn-glycerol 3-phosphate [cytosol] | several | - | UTI89_C3239 | -
2AGPA181tipp: 2-Acyl-sn-glycero-3-phosphatidate (n-C18:1) transporter via facilitated diffusion (periplasm) | 2-octadec-11-enoyl-sn-glycerol 3-phosphate [periplasm] => 2-octadec-11-enoyl-sn-glycerol 3-phosphate [cytosol] | several | - | UTI89_C3239 | -
2AGPE120tipp: 2-Acyl-sn-glycero-3-phosphoethanolamine (n-C12:0) transporter via facilitated diffusion (periplasm) | 2-Acyl-sn-glycero-3-phosphoethanolamine (n-C12:0) [periplasm] => 2-Acyl-sn-glycero-3-phosphoethanolamine (n-C12:0) [cytosol] | several | - | UTI89_C3239 | -
2AGPE140tipp: 2-Acyl-sn-glycero-3-phosphoethanolamine (n-C14:0) transporter via facilitated diffusion (periplasm) | 2-Acyl-sn-glycero-3-phosphoethanolamine (n-C14:0) [periplasm] => 2-Acyl-sn-glycero-3-phosphoethanolamine (n-C14:0) [cytosol] | several | - | UTI89_C3239 | -
2AGPE141tipp: 2-Acyl-sn-glycero-3-phosphoethanolamine (n-C14:1) transporter via facilitated diffusion (periplasm) | 2-Acyl-sn-glycero-3-phosphoethanolamine (n-C14:1) [periplasm] => 2-Acyl-sn-glycero-3-phosphoethanolamine (n-C14:1) [cytosol] | several | - | UTI89_C3239 | -
2AGPE160tipp: 2-Acyl-sn-glycero-3-phosphoethanolamine (n-C16:0) transporter via facilitated diffusion (periplasm) | 2-Acyl-sn-glycero-3-phosphoethanolamine (n-C16:0) [periplasm] => 2-Acyl-sn-glycero-3-phosphoethanolamine (n-C16:0) [cytosol] | several | - | UTI89_C3239 | -
2AGPE161tipp: 2-Acyl-sn-glycero-3-phosphoethanolamine (n-C16:1) transporter via facilitated diffusion (periplasm) | 2-Acyl-sn-glycero-3-phosphoethanolamine (n-C16:1) [periplasm] => 2-Acyl-sn-glycero-3-phosphoethanolamine (n-C16:1) [cytosol] | several | - | UTI89_C3239 | -
2AGPE180tipp: 2-Acyl-sn-glycero-3-phosphoethanolamine (n-C18:0) transporter via facilitated diffusion (periplasm) | 2-Acyl-sn-glycero-3-phosphoethanolamine (n-C18:0) [periplasm] => 2-Acyl-sn-glycero-3-phosphoethanolamine (n-C18:0) [cytosol] | several | - | UTI89_C3239 | -
2AGPE181tipp: 2-Acyl-sn-glycero-3-phosphoethanolamine (n-C18:1) transporter via facilitated diffusion (periplasm) | 2-Acyl-sn-glycero-3-phosphoethanolamine (n-C18:1) [periplasm] => 2-Acyl-sn-glycero-3-phosphoethanolamine (n-C18:1) [cytosol] | several | - | UTI89_C3239 | -
2AGPG120tipp: 2-Acyl-sn-glycero-3-phosphoglycerol (n-C12:0) transporter via facilitated diffusion (periplasm) | 2-Acyl-sn-glycero-3-phosphoglycerol (n-C12:0) [periplasm] => 2-Acyl-sn-glycero-3-phosphoglycerol (n-C12:0) [cytosol] | several | - | UTI89_C3239 | -
2AGPG140tipp: 2-Acyl-sn-glycero-3-phosphoglycerol (n-C14:0) transporter via facilitated diffusion (periplasm) | 2-Acyl-sn-glycero-3-phosphoglycerol (n-C14:0) [periplasm] => 2-Acyl-sn-glycero-3-phosphoglycerol (n-C14:0) [cytosol] | several | - | UTI89_C3239 | -
2AGPG141tipp: 2-Acyl-sn-glycero-3-phosphoglycerol (n-C14:1) transporter via facilitated diffusion (periplasm) | 2-Acyl-sn-glycero-3-phosphoglycerol (n-C14:1) [periplasm] => 2-Acyl-sn-glycero-3-phosphoglycerol (n-C14:1) [cytosol] | several | - | UTI89_C3239 | -
2AGPG160tipp: 2-Acyl-sn-glycero-3-phosphoglycerol (n-C16:0) transporter via facilitated diffusion (periplasm) | 2-Acyl-sn-glycero-3-phosphoglycerol (n-C16:0) [periplasm] => 2-Acyl-sn-glycero-3-phosphoglycerol (n-C16:0) [cytosol] | several | - | UTI89_C3239 | -
2AGPG161tipp: 2-Acyl-sn-glycero-3-phosphoglycerol (n-C16:1) transporter via facilitated diffusion (periplasm) | 2-Acyl-sn-glycero-3-phosphoglycerol (n-C16:1) [periplasm] => 2-Acyl-sn-glycero-3-phosphoglycerol (n-C16:1) [cytosol] | several | - | UTI89_C3239 | -
2AGPG180tipp: 2-Acyl-sn-glycero-3-phosphoglycerol (n-C18:0) transporter via facilitated diffusion (periplasm) | 2-Acyl-sn-glycero-3-phosphoglycerol (n-C18:0) [periplasm] => 2-Acyl-sn-glycero-3-phosphoglycerol (n-C18:0) [cytosol] | several | - | UTI89_C3239 | -
2AGPG181tipp: 2-Acyl-sn-glycero-3-phosphoglycerol (n-C18:1) transporter via facilitated diffusion (periplasm) | 2-Acyl-sn-glycero-3-phosphoglycerol (n-C18:1) [periplasm] => 2-Acyl-sn-glycero-3-phosphoglycerol (n-C18:1) [cytosol] | several | - | UTI89_C3239 | -
3HPPtpp: 3-hydroxypropionate transport via proton symport (periplasm) | 3-Hydroxypropanoate [cytosol] + H+ [cytosol] => 3-Hydroxypropanoate [periplasm] + H+ [periplasm] | several | - | - | -
5DGLCNt2rpp: 5-Dehydro-D-gluconate transport via proton symport, reversible (periplasm) | 5-Dehydro-D-gluconate [periplasm] + H+ [periplasm] <=> 5-Dehydro-D-gluconate [cytosol] + H+ [cytosol] | several | - | UTI89_C4872 | -
5MTRtpp: 5-Methylthio-D-ribose transport via proton symport (periplasm) | 5-Methylthio-D-ribose [cytosol] + H+ [cytosol] => 5-Methylthio-D-ribose [periplasm] + H+ [periplasm] | several | - | - | -
ACACt2pp: acetoacetate transport via proton symport  (periplasm) | Acetoacetate [periplasm] + H+ [periplasm] <=> Acetoacetate [cytosol] + H+ [cytosol] | several | - | UTI89_C2505 | -
ACALDtpp: acetaldehyde reversible transport (periplasm) | Acetaldehyde [periplasm] <=> Acetaldehyde [cytosol] | several | - | none (spontaneous) | -
ACGAptspp: N-Acetyl-D-glucosamine transport via PEP:Pyr PTS  (periplasm) | N-Acetyl-D-glucosamine [periplasm] + Phosphoenolpyruvate [cytosol] => N-Acetyl-D-glucosamine 6-phosphate [cytosol] + Pyruvate [cytosol] | several | - | (UTI89_C2751 and UTI89_C1228 and UTI89_C2749 and UTI89_C2750) or (UTI89_C0674 and UTI89_C2749 and UTI89_C2750) | -
PYRt2rpp: pyruvate reversible transport via proton symport (periplasm) | H+ [periplasm] + Pyruvate [periplasm] <=> H+ [cytosol] + Pyruvate [cytosol] | several | - | - | -
ACMANAptspp: N-acetyl-D-mannosamine transport via PTS  (periplasm) | N-Acetyl-D-mannosamine [periplasm] + Phosphoenolpyruvate [cytosol] => N-Acetyl-D-mannosamine 6-phosphate [cytosol] + Pyruvate [cytosol] | several | - | UTI89_C2014 and UTI89_C2015 and UTI89_C2017 and UTI89_C2749 and UTI89_C2750 | -
ACMUMptspp: N-acetylmuramate transport via PEP:Pyr PTS (periplasm) | N-Acetylmuramate [periplasm] + Phosphoenolpyruvate [cytosol] => N-acetylmuramate 6-phosphate [cytosol] + Pyruvate [cytosol] | several | - | UTI89_C2751 and UTI89_C2761 and UTI89_C2749 and UTI89_C2750 | -
ACNAMt2pp: N-acetylneuraminate proton symport (periplasm) | N-Acetylneuraminate [periplasm] + H+ [periplasm] => N-Acetylneuraminate [cytosol] + H+ [cytosol] | several | - | UTI89_C3654 | -
ACSERtpp: O-Acetyl-L-serine export via facilitated transport | O-Acetyl-L-serine [cytosol] => O-Acetyl-L-serine [periplasm] | several | - | UTI89_C2900 or UTI89_C1758 | -
ACt2rpp: acetate reversible transport via proton symport (periplasm) | Acetate [periplasm] + H+ [periplasm] <=> Acetate [cytosol] + H+ [cytosol] | several | - | - | -
ACt4pp: Na+/Acetate symport (periplasm) | Acetate [periplasm] + Sodium [periplasm] => Acetate [cytosol] + Sodium [cytosol] | several | - | UTI89_C4657 | -
ADEt2rpp: adenine transport via proton symport (reversible) (periplasm) | Adenine [periplasm] + H+ [periplasm] <=> Adenine [cytosol] + H+ [cytosol] | several | - | UTI89_C4199 or UTI89_C4220 | -
ADNt2pp: adenosine transport in via proton symport (periplasm) | Adenosine [periplasm] + H+ [periplasm] => Adenosine [cytosol] + H+ [cytosol] | several | - | UTI89_C3355 or UTI89_C2725 | -
ADOCBLabcpp: Adenosylcobalamin transport via ABC system (periplasm) | Adenosylcobalamin [periplasm] + ATP [cytosol] + H2O [cytosol] => Adenosylcobalamin [cytosol] + ADP [cytosol] + H+ [cytosol] + Phosphate [cytosol] | several | - | UTI89_C1904 and UTI89_C1902 and UTI89_C0174 | -
AKGt2rpp: 2-oxoglutarate reversible transport via symport (periplasm) | 2-Oxoglutarate [periplasm] + H+ [periplasm] <=> 2-Oxoglutarate [cytosol] + H+ [cytosol] | several | - | UTI89_C2910 | -
ALAALAabcpp: D-alanyl-D-alanine (DalaDala) transport via ABC system (periplasm) | D-Alanyl-D-alanine [periplasm] + ATP [cytosol] + H2O [cytosol] => ADP [cytosol] + D-Alanyl-D-alanine [cytosol] + H+ [cytosol] + Phosphate [cytosol] | several | - | UTI89_C4082 and UTI89_C4081 and UTI89_C4080 and UTI89_C4079 and UTI89_C4078 | -
ALAabcpp: L-alanine transport via ABC system (periplasm) | L-Alanine [periplasm] + ATP [cytosol] + H2O [cytosol] => ADP [cytosol] + L-Alanine [cytosol] + H+ [cytosol] + Phosphate [cytosol] | several | - | UTI89_C3961 and UTI89_C3962 and UTI89_C3964 and UTI89_C3969 and UTI89_C3963 | -
ALAt2pp: L-alanine transport in via proton symport (periplasm) | L-Alanine [periplasm] + H+ [periplasm] => L-Alanine [cytosol] + H+ [cytosol] | several | - | UTI89_C4817 | -
ALAt4pp: L-alanine transport in via sodium symport (periplasm) | L-Alanine [periplasm] + Sodium [periplasm] => L-Alanine [cytosol] + Sodium [cytosol] | several | - | UTI89_C0008 | -
ALLTNt2rpp: allantoin transport in via proton symport (periplasm) | Allantoin [periplasm] + H+ [periplasm] <=> Allantoin [cytosol] + H+ [cytosol] | several | - | UTI89_C0539 | -
ALLabcpp: D-allose transport via ABC system (periplasm) | D-Allose [periplasm] + ATP [cytosol] + H2O [cytosol] => ADP [cytosol] + D-Allose [cytosol] + H+ [cytosol] + Phosphate [cytosol] | several | - | UTI89_C4682 and UTI89_C4683 and alsC | -
ARBTNabcpp: aerobactin transport via ABC system (periplasm) | Aerobactin [periplasm] + ATP [cytosol] + H2O [cytosol] => ADP [cytosol] + Aerobactin [cytosol] + H+ [cytosol] + Phosphate [cytosol] | several | - | UTI89_C0169 and UTI89_C0167 and UTI89_C0168 | -
ARBTptspp: arbutin transport via PEP:Pyr PTS (periplasm) | Arbutin [periplasm] + Phosphoenolpyruvate [cytosol] => Arbutin 6-phosphate [cytosol] + Pyruvate [cytosol] | several | - | (UTI89_C4273 and UTI89_C2749 and UTI89_C2750) or (UTI89_C3077 and UTI89_C2749 and UTI89_C2750) | -
ASCBptspp: L-ascorbate transport via PEP:Pyr PTS (periplasm) | L-Ascorbate [periplasm] + Phosphoenolpyruvate [cytosol] => L-ascorbate-6-phosphate [cytosol] + Pyruvate [cytosol] | several | - | UTI89_C2749 and UTI89_C2750 and UTI89_C4795 and UTI89_C4794 and UTI89_C4793 | -
ASNabcpp: L-asparagine transport via ABC system (periplasm) | L-Asparagine [periplasm] + ATP [cytosol] + H2O [cytosol] => ADP [cytosol] + L-Asparagine [cytosol] + H+ [cytosol] + Phosphate [cytosol] | several | - | - | -
ASNt2rpp: L-asparagine reversible transport via proton symport (periplasm) | L-Asparagine [periplasm] + H+ [periplasm] <=> L-Asparagine [cytosol] + H+ [cytosol] | several | - | UTI89_C1672 | -
ASPabcpp: L-aspartate transport via ABC system (periplasm) | L-Aspartate [periplasm] + ATP [cytosol] + H2O [cytosol] => ADP [cytosol] + L-Aspartate [cytosol] + H+ [cytosol] + Phosphate [cytosol] | several | 3.6.3.21 | UTI89_C0651 and UTI89_C0650 and UTI89_C0649 and UTI89_C0648 | -
ASPt2_2pp: Aspartate transport via proton symport (2 H) (periplasm) | L-Aspartate [periplasm] + 2 H+ [periplasm] => L-Aspartate [cytosol] + 2 H+ [cytosol] | several | - | UTI89_C4060 | -
ASPt2_3pp: L-asparate transport via proton symport (3 H) (periplasm) | L-Aspartate [periplasm] + 3 H+ [periplasm] => L-Aspartate [cytosol] + 3 H+ [cytosol] | several | - | UTI89_C4735 or UTI89_C4716 | -
ASPt2pp: L-aspartate transport in via proton symport (periplasm) | L-Aspartate [periplasm] + H+ [periplasm] => L-Aspartate [cytosol] + H+ [cytosol] | several | - | UTI89_C4668 | -
BALAt2pp: beta-alanine transport in via proton symport (periplasm) | beta-Alanine [periplasm] + H+ [periplasm] => beta-Alanine [cytosol] + H+ [cytosol] | several | - | UTI89_C4817 | -
BTNt2ipp: Biotin transport via proton symport (periplasm) | Biotin [periplasm] + H+ [periplasm] => Biotin [cytosol] + H+ [cytosol] | several | - | - | -
BUTSO3abcpp: butanesulfonate transport via ABC system (periplasm) | ATP [cytosol] + butanesulfonate [periplasm] + H2O [cytosol] => ADP [cytosol] + butanesulfonate [cytosol] + H+ [cytosol] + Phosphate [cytosol] | several | - | (UTI89_C1008 and UTI89_C1005 and UTI89_C1006) or (UTI89_C0384 and UTI89_C0385 and UTI89_C0386) | -
BUTt2rpp: Butyrate transport via proton symport, reversible (periplasm) | Butyrate (n-C4:0) [periplasm] + H+ [periplasm] <=> Butyrate (n-C4:0) [cytosol] + H+ [cytosol] | several | - | UTI89_C2505 | -
CBIuabcpp: Cobinamide transport via ABC system (uptake, periplasm) | ATP [cytosol] + Cobinamide [periplasm] + H2O [cytosol] => ADP [cytosol] + Cobinamide [cytosol] + H+ [cytosol] + Phosphate [cytosol] | several | 3.6.3.33 | UTI89_C1904 and UTI89_C1902 and UTI89_C0174 | -
CBL1abcpp: Cob(1)alamin transport via ABC system (periplasm) | ATP [cytosol] + Cob(I)alamin [periplasm] + H2O [cytosol] => ADP [cytosol] + Cob(I)alamin [cytosol] + H+ [cytosol] + Phosphate [cytosol] | several | 3.6.3.33 | UTI89_C1904 and UTI89_C1902 and UTI89_C0174 | -
CGLYabcpp: L-Cysteinylglycine (Cys-Gly) transport via ABC system (periplasm) | ATP [cytosol] + Cys-Gly [periplasm] + H2O [cytosol] => ADP [cytosol] + Cys-Gly [cytosol] + H+ [cytosol] + Phosphate [cytosol] | several | - | UTI89_C4082 and UTI89_C4081 and UTI89_C4080 and UTI89_C4079 and UTI89_C4078 | -
CHLabcpp: choline transport via ABC system (periplasm) | ATP [cytosol] + Choline [periplasm] + H2O [cytosol] => ADP [cytosol] + Choline [cytosol] + H+ [cytosol] + Phosphate [cytosol] | several | - | UTI89_C2401 and UTI89_C2402 and UTI89_C2403 and UTI89_C2404 | -
CHLt2pp: choline transport via proton symport (periplasm) | Choline [periplasm] + H+ [periplasm] => Choline [cytosol] + H+ [cytosol] | several | - | UTI89_C0343 | -
CHTBSptspp: chitobiose transport via PEP:Pyr PTS (periplasm) | N,N'-diacetylchitobiose [periplasm] + Phosphoenolpyruvate [cytosol] => diacetylchitobiose-6-phosphate [cytosol] + Pyruvate [cytosol] | several | - | UTI89_C2750 | -
CO2tpp: CO2 transporter via diffusion (periplasm) | CO2 [periplasm] <=> CO2 [cytosol] | several | - | none (spontaneous) | -
CPGNabcpp: coprogen transport via ABC system (periplasm) | ATP [cytosol] + coprogen [periplasm] + H2O [cytosol] => ADP [cytosol] + coprogen [cytosol] + H+ [cytosol] + Phosphate [cytosol] | several | - | UTI89_C0169 and UTI89_C0167 and UTI89_C0168 | -
CRNabcpp: L-carnitine transport via ABC system (periplasm) | ATP [cytosol] + L-Carnitine [periplasm] + H2O [cytosol] => ADP [cytosol] + L-Carnitine [cytosol] + H+ [cytosol] + Phosphate [cytosol] | several | - | UTI89_C3037 and UTI89_C3038 and UTI89_C3039 | -
CRNt2rpp: L-carnitine outward transport (H+ antiport) | L-Carnitine [periplasm] + H+ [periplasm] <=> L-Carnitine [cytosol] + H+ [cytosol] | several | - | UTI89_C4705 | -
CRNt7pp: Carnitine/butyrobetaine antiporter (periplasm) | L-Carnitine [periplasm] + gamma-butyrobetaine [cytosol] => L-Carnitine [cytosol] + gamma-butyrobetaine [periplasm] | several | - | UTI89_C0046 | -
CSNt2pp: cytosine transport in via proton symport (periplasm) | Cytosine [periplasm] + H+ [periplasm] => Cytosine [cytosol] + H+ [cytosol] | several | - | UTI89_C0367 | -
CTBTabcpp: crotonobetaine transport via ABC system (periplasm) | ATP [cytosol] + crotonobetaine [periplasm] + H2O [cytosol] => ADP [cytosol] + crotonobetaine [cytosol] + H+ [cytosol] + Phosphate [cytosol] | several | - | UTI89_C3037 and UTI89_C3038 and UTI89_C3039 | -
CTBTt2rpp: cronobetaine outward transport (H+ antiport) | crotonobetaine [periplasm] + H+ [periplasm] <=> crotonobetaine [cytosol] + H+ [cytosol] | several | - | UTI89_C4705 | -
CYSDabcpp: D-cysteine uptake via ABC system (periplasm) | ATP [cytosol] + D-Cysteine [periplasm] + H2O [cytosol] => ADP [cytosol] + D-Cysteine [cytosol] + H+ [cytosol] + Phosphate [cytosol] | several | - | - | -
CYTDt2pp: cytidine transport in via proton symport (periplasm) | Cytidine [periplasm] + H+ [periplasm] => Cytidine [cytosol] + H+ [cytosol] | several | - | UTI89_C2725 or UTI89_C3355 | -
DADNt2pp: deoxyadenosine transport in via proton symport (periplasm) | Deoxyadenosine [periplasm] + H+ [periplasm] => Deoxyadenosine [cytosol] + H+ [cytosol] | several | - | UTI89_C3355 or UTI89_C2725 | -
DALAt2pp: D-alanine transport in via proton symport (periplasm) | D-Alanine [periplasm] + H+ [periplasm] => D-Alanine [cytosol] + H+ [cytosol] | several | - | UTI89_C4817 | -
DAPabcpp: M-diaminopimelic acid ABC transport (periplasm) | meso-2,6-Diaminoheptanedioate [periplasm] + ATP [cytosol] + H2O [cytosol] => meso-2,6-Diaminoheptanedioate [cytosol] + ADP [cytosol] + H+ [cytosol] + Phosphate [cytosol] | several | - | - | -
DCYTt2pp: deoxycytidine transport in via proton symport (periplasm) | Deoxycytidine [periplasm] + H+ [periplasm] => Deoxycytidine [cytosol] + H+ [cytosol] | several | - | UTI89_C2725 or UTI89_C3355 | -
DDGLCNt2rpp: 2-dehydro-3-deoxy-D-gluconate transport via proton symport, reversible (periplasm) | 2-Dehydro-3-deoxy-D-gluconate [periplasm] + H+ [periplasm] <=> 2-Dehydro-3-deoxy-D-gluconate [cytosol] + H+ [cytosol] | several | - | UTI89_C4493 | -
DGSNt2pp: deoxyguanosine transport in via proton symport (periplasm) | Deoxyguanosine [periplasm] + H+ [periplasm] => Deoxyguanosine [cytosol] + H+ [cytosol] | several | - | UTI89_C3355 | -
DHAtpp: Dihydroxyacetone transport via facilitated diffusion (periplasm) | Dihydroxyacetone [periplasm] <=> Dihydroxyacetone [cytosol] | several | - | - | -
DINSt2pp: deoxyinosine transport in via proton symport (periplasm) | Deoxyinosine [periplasm] + H+ [periplasm] => Deoxyinosine [cytosol] + H+ [cytosol] | several | - | UTI89_C3355 | -
DMSOtpp: Dimethyl sulfoxide transport via diffusion (periplasm) | Dimethyl sulfoxide [periplasm] <=> Dimethyl sulfoxide [cytosol] | several | - | none (spontaneous) | -
DSERt2pp: D-serine transport in via proton symport (periplasm) | H+ [periplasm] + D-Serine [periplasm] => H+ [cytosol] + D-Serine [cytosol] | several | - | UTI89_C4817 | -
DURIt2pp: deoxyuridine transport in via proton symport (periplasm) | Deoxyuridine [periplasm] + H+ [periplasm] => Deoxyuridine [cytosol] + H+ [cytosol] | several | - | UTI89_C3355 or UTI89_C2725 | -
ETHAt2pp: ethanolamine transport in via proton symport | Ethanolamine [periplasm] + H+ [periplasm] => Ethanolamine [cytosol] + H+ [cytosol] | several | - | - | -
ETHSO3abcpp: ethanesulfonate transport via ABC system (periplasm) | ATP [cytosol] + ethanesulfonate [periplasm] + H2O [cytosol] => ADP [cytosol] + ethanesulfonate [cytosol] + H+ [cytosol] + Phosphate [cytosol] | several | - | UTI89_C1008 and UTI89_C1005 and UTI89_C1006 | -
ETOHtrpp: ethanol reversible transport via diffusion (periplasm) | Ethanol [periplasm] <=> Ethanol [cytosol] | several | - | none (spontaneous) | -
F6Pt6_2pp: Fructose-6-phosphate transport via phosphate antiport (periplasm) | D-Fructose 6-phosphate [periplasm] + 2 Phosphate [cytosol] => D-Fructose 6-phosphate [cytosol] + 2 Phosphate [periplasm] | several | - | UTI89_C4222 | -
FALDtpp: formaldehyde transport via diffusion (periplasm) | Formaldehyde [periplasm] <=> Formaldehyde [cytosol] | several | - | none (spontaneous) | -
FEENTERtpp: enterochelin transport (secretion) | Enterochelin [cytosol] + H+ [periplasm] => Enterochelin [periplasm] + H+ [cytosol] | several | - | UTI89_C0593 | -
FRUpts2pp: Fructose transport via PEP:Pyr PTS (f6p generating) (periplasm) | D-Fructose [periplasm] + Phosphoenolpyruvate [cytosol] => D-Fructose 6-phosphate [cytosol] + Pyruvate [cytosol] | several | - | UTI89_C2014 and UTI89_C2015 and UTI89_C2017 and UTI89_C2749 and UTI89_C2750 | -
FRUptspp: D-fructose transport via PEP:Pyr PTS (periplasm) | D-Fructose [periplasm] + Phosphoenolpyruvate [cytosol] => D-Fructose 1-phosphate [cytosol] + Pyruvate [cytosol] | several | - | UTI89_C2442 and UTI89_C2444 and UTI89_C2749 and UTI89_C2750 | -
FUCtpp: L-fucose transport via proton symport (periplasm) | L-Fucose [periplasm] + H+ [periplasm] <=> L-Fucose [cytosol] + H+ [cytosol] | several | - | UTI89_C3173 | -
FUMt2_2pp: Fumarate transport via proton symport (2 H) (periplasm) | Fumarate [periplasm] + 2 H+ [periplasm] => Fumarate [cytosol] + 2 H+ [cytosol] | several | - | UTI89_C4060 | -
FUMt2_3pp: Fumarate transport via proton symport (3 H) (periplasm) | Fumarate [periplasm] + 3 H+ [periplasm] => Fumarate [cytosol] + 3 H+ [cytosol] | several | - | UTI89_C4735 or UTI89_C4716 or UTI89_C0625 | -
G3PCabcpp: sn-glycerol-3-phosphocholine transport via ABC system (periplasm) | ATP [cytosol] + sn-Glycero-3-phosphocholine [periplasm] + H2O [cytosol] => ADP [cytosol] + sn-Glycero-3-phosphocholine [cytosol] + H+ [cytosol] + Phosphate [cytosol] | several | - | UTI89_C3959 and UTI89_C3960 and UTI89_C3957 and UTI89_C3958 | -
G3PEabcpp: sn-glycerol-3-phosphoethanolamine transport via ABC system (periplasm) | ATP [cytosol] + sn-Glycero-3-phosphoethanolamine [periplasm] + H2O [cytosol] => ADP [cytosol] + sn-Glycero-3-phosphoethanolamine [cytosol] + H+ [cytosol] + Phosphate [cytosol] | several | - | UTI89_C3959 and UTI89_C3960 and UTI89_C3957 and UTI89_C3958 | -
G3PGabcpp: sn-glycerol-3-phosphoglycerol transport via ABC system (periplasm) | ATP [cytosol] + Glycerophosphoglycerol [periplasm] + H2O [cytosol] => ADP [cytosol] + Glycerophosphoglycerol [cytosol] + H+ [cytosol] + Phosphate [cytosol] | several | - | UTI89_C3959 and UTI89_C3960 and UTI89_C3957 and UTI89_C3958 | -
G3PIabcpp: sn-glycerol-3-phosphoethanolamine transport via ABC system (periplasm) | ATP [cytosol] + sn-Glycero-3-phospho-1-inositol [periplasm] + H2O [cytosol] => ADP [cytosol] + sn-Glycero-3-phospho-1-inositol [cytosol] + H+ [cytosol] + Phosphate [cytosol] | several | - | UTI89_C3959 and UTI89_C3960 and UTI89_C3957 and UTI89_C3958 | -
G3PSabcpp: sn-glycerol-3-phosphoserine transport via ABC system (periplasm) | ATP [cytosol] + Glycerophosphoserine [periplasm] + H2O [cytosol] => ADP [cytosol] + Glycerophosphoserine [cytosol] + H+ [cytosol] + Phosphate [cytosol] | several | - | UTI89_C3959 and UTI89_C3960 and UTI89_C3957 and UTI89_C3958 | -
G6Pt6_2pp: Glucose-6-phosphate transport via phosphate antiport (periplasm) | D-Glucose 6-phosphate [periplasm] + 2 Phosphate [cytosol] => D-Glucose 6-phosphate [cytosol] + 2 Phosphate [periplasm] | several | - | UTI89_C4222 | -
GALCTNt2pp: D-galactonate transport via proton symport (periplasm) | D-Galactonate [periplasm] + H+ [periplasm] => D-Galactonate [cytosol] + H+ [cytosol] | several | - | UTI89_C4242 | -
GALCTt2rpp: D-galactarte transport via proton symport, reversible (periplasm) | D-Galactarate [periplasm] + H+ [periplasm] <=> D-Galactarate [cytosol] + H+ [cytosol] | several | - | UTI89_C3159 or UTI89_C3558 | -
GALTptspp: Galactitol transport via PEP:Pyr PTS (periplasm) | Galactitol [periplasm] + Phosphoenolpyruvate [cytosol] => Galactitol 1-phosphate [cytosol] + Pyruvate [cytosol] | several | - | UTI89_C2367 and UTI89_C2366 and UTI89_C2365 and UTI89_C2749 and UTI89_C2750 | -
GALURt2rpp: D-galacturonate transport via proton symport, reversible (periplasm) | D-Galacturonate [periplasm] + H+ [periplasm] <=> D-Galacturonate [cytosol] + H+ [cytosol] | several | - | UTI89_C3531 | -
GALabcpp: D-galactose transport via ABC system (periplasm) | ATP [cytosol] + D-Galactose [periplasm] + H2O [cytosol] => ADP [cytosol] + D-Galactose [cytosol] + H+ [cytosol] + Phosphate [cytosol] | several | 3.6.3.17 | (UTI89_C2422 and UTI89_C2423 and UTI89_C2421) or (UTI89_C4835 and UTI89_C4832 and UTI89_C4833 and UTI89_C4834) | -
GALt2pp: D-galactose transport in via proton symport (periplasm) | D-Galactose [periplasm] + H+ [periplasm] => D-Galactose [cytosol] + H+ [cytosol] | several | - | UTI89_C3332 | -
GAM6Pt6_2pp: D-Glucosamine 6-phosphate transport via phosphate antiport (periplasm) | D-Glucosamine 6-phosphate [periplasm] + 2 Phosphate [cytosol] => D-Glucosamine 6-phosphate [cytosol] + 2 Phosphate [periplasm] | several | - | UTI89_C4222 | -
GAMptspp: D-glucosamine transport via PEP:Pyr PTS (periplasm) | D-Glucosamine [periplasm] + Phosphoenolpyruvate [cytosol] => D-Glucosamine 6-phosphate [cytosol] + Pyruvate [cytosol] | several | - | UTI89_C2014 and UTI89_C2015 and UTI89_C2017 and UTI89_C2749 and UTI89_C2750 | -
GLCNt2rpp: D-gluconate transport via proton symport, reversible (periplasm) | D-Gluconate [periplasm] + H+ [periplasm] <=> D-Gluconate [cytosol] + H+ [cytosol] | several | - | UTI89_C3944 or UTI89_C3916 or UTI89_C4872 | -
GLCRt2rpp: D-glucarate transport via proton symport, reversible (periplasm) | D-Glucarate [periplasm] + H+ [periplasm] <=> D-Glucarate [cytosol] + H+ [cytosol] | several | - | UTI89_C3558 or UTI89_C3159 | -
GLCURt2rpp: D-glucuronate transport via proton symport, reversible (periplasm) | D-Glucuronate [periplasm] + H+ [periplasm] <=> D-Glucuronate [cytosol] + H+ [cytosol] | several | - | UTI89_C4493 or UTI89_C3531 | -
GLCabcpp: D-glucose transport via ABC system (periplasm) | ATP [cytosol] + D-Glucose [periplasm] + H2O [cytosol] => ADP [cytosol] + D-Glucose [cytosol] + H+ [cytosol] + Phosphate [cytosol] | several | 3.6.3.17 | UTI89_C2422 and UTI89_C2423 and UTI89_C2421 | -
GLCptspp: D-glucose transport via PEP:Pyr PTS (periplasm) | D-Glucose [periplasm] + Phosphoenolpyruvate [cytosol] => D-Glucose 6-phosphate [cytosol] + Pyruvate [cytosol] | several | - | (UTI89_C2751 and UTI89_C1809 and UTI89_C2749 and UTI89_C2750) or (UTI89_C2751 and UTI89_C1228 and UTI89_C2749 and UTI89_C2750) or (UTI89_C2014 and UTI89_C2015 and UTI89_C2017 and UTI89_C2749 and UTI89_C2750) | -
GLCt2pp: D-glucose transport in via proton symport (periplasm) | D-Glucose [periplasm] + H+ [periplasm] => D-Glucose [cytosol] + H+ [cytosol] | several | - | UTI89_C3332 | -
GLNabcpp: L-glutamine transport via ABC system (periplasm) | ATP [cytosol] + L-Glutamine [periplasm] + H2O [cytosol] => ADP [cytosol] + L-Glutamine [cytosol] + H+ [cytosol] + Phosphate [cytosol] | several | 3.6.3.21 | UTI89_C0814 and UTI89_C0813 and UTI89_C0812 | -
GLUabcpp: L-glutamate transport via ABC system (periplasm) | ATP [cytosol] + L-Glutamate [periplasm] + H2O [cytosol] => ADP [cytosol] + L-Glutamate [cytosol] + H+ [cytosol] + Phosphate [cytosol] | several | 3.6.3.21 | UTI89_C0651 and UTI89_C0650 and UTI89_C0649 and UTI89_C0648 | -
GLUABUTt7pp: 4-aminobutyrate/glutamate antiport (periplasm) | 4-Aminobutanoate [cytosol] + L-Glutamate [periplasm] <=> 4-Aminobutanoate [periplasm] + L-Glutamate [cytosol] | several | - | UTI89_C1706 | -
ABUTt2pp: 4-aminobutyrate transport in via proton symport (periplasm) | 4-Aminobutanoate [periplasm] + H+ [periplasm] => 4-Aminobutanoate [cytosol] + H+ [cytosol] | several | - | UTI89_C3018 | -
GLUt2rpp: L-glutamate transport via proton symport, reversible (periplasm) | L-Glutamate [periplasm] + H+ [periplasm] <=> L-Glutamate [cytosol] + H+ [cytosol] | several | - | UTI89_C4668 | -
GLUt4pp: Na+/glutamate symport (periplasm) | L-Glutamate [periplasm] + Sodium [periplasm] => L-Glutamate [cytosol] + Sodium [cytosol] | several | - | UTI89_C4198 | -
GLYALDtpp: Glyceraldehyde facilitated diffusion (periplasm) | D-Glyceraldehyde [periplasm] <=> D-Glyceraldehyde [cytosol] | several | - | UTI89_C4511 | -
GLYBabcpp: Glycine betaine transport via ABC system (periplasm) | ATP [cytosol] + Glycine betaine [periplasm] + H2O [cytosol] => ADP [cytosol] + Glycine betaine [cytosol] + H+ [cytosol] + Phosphate [cytosol] | several | - | UTI89_C2401 and UTI89_C2402 and UTI89_C2403 and UTI89_C2404 | -
GLYBt2pp: Glycine betaine transport via proton symport (periplasm) | Glycine betaine [periplasm] + H+ [periplasm] => Glycine betaine [cytosol] + H+ [cytosol] | several | - | UTI89_C4705 | -
GLYC2Pabcpp: sn-Glycerol 2-phosphate transport via ABC system (periplasm) | ATP [cytosol] + Glycerol 2-phosphate [periplasm] + H2O [cytosol] => ADP [cytosol] + Glycerol 2-phosphate [cytosol] + H+ [cytosol] + Phosphate [cytosol] | several | - | UTI89_C3959 and UTI89_C3960 and UTI89_C3957 and UTI89_C3958 | -
GLYC3Pabcpp: sn-Glycerol 3-phosphate transport via ABC system (periplasm) | ATP [cytosol] + Glycerol 3-phosphate [periplasm] + H2O [cytosol] => ADP [cytosol] + Glycerol 3-phosphate [cytosol] + H+ [cytosol] + Phosphate [cytosol] | several | 3.6.3.20 | UTI89_C3959 and UTI89_C3960 and UTI89_C3957 and UTI89_C3958 | -
GLYC3Pt6pp: Glycerol-3-phosphate : phosphate antiporter (periplasm) | Glycerol 3-phosphate [periplasm] + Phosphate [cytosol] => Glycerol 3-phosphate [cytosol] + Phosphate [periplasm] | several | - | UTI89_C2520 | -
GLYCAt2rpp: D-glycerate transport via proton symport, reversible (periplasm) | (R)-Glycerate [periplasm] + H+ [periplasm] <=> (R)-Glycerate [cytosol] + H+ [cytosol] | several | - | UTI89_C3159 or UTI89_C3558 | -
GLYCLTt2rpp: glycolate transport via proton symport, reversible (periplasm) | Glycolate [periplasm] + H+ [periplasm] <=> Glycolate [cytosol] + H+ [cytosol] | several | - | UTI89_C3391 | -
GLYCLTt4pp: glycolate transport via sodium symport (periplasm) | Glycolate [periplasm] + Sodium [periplasm] => Glycolate [cytosol] + Sodium [cytosol] | several | - | UTI89_C4657 | -
GLYCtpp: glycerol transport via channel (periplasm) | Glycerol [cytosol] <=> Glycerol [periplasm] | several | - | UTI89_C4511 (can also be spontaneous) | -
GLYt2pp: glycine transport in via proton symport (periplasm) | Glycine [periplasm] + H+ [periplasm] => Glycine [cytosol] + H+ [cytosol] | several | - | UTI89_C4817 | -
GLYt4pp: glycine transport in via sodium symport (periplasm) | Glycine [periplasm] + Sodium [periplasm] => Glycine [cytosol] + Sodium [cytosol] | several | - | UTI89_C0008 | -
GSNt2pp: guanosine transport in via proton symport (periplasm) | Guanosine [periplasm] + H+ [periplasm] => Guanosine [cytosol] + H+ [cytosol] | several | - | UTI89_C3355 | -
GUAt2pp: guanine transport in via proton symport (periplasm) | Guanine [periplasm] + H+ [periplasm] => Guanine [cytosol] + H+ [cytosol] | several | - | UTI89_C4199 | -
GUAtpp: Guanine transport via diffusion (periplasm) | Guanine [periplasm] <=> Guanine [cytosol] | several | - | - | -
H2Otpp: H2O transport via diffusion (periplasm) | H2O [periplasm] <=> H2O [cytosol] | several | - | UTI89_C0878 (can also be spontaneous) | -
H2St1pp: h2s transport (periplasm) | Hydrogen sulfide [cytosol] => Hydrogen sulfide [periplasm] | several | - | none (spontaneous) | -
H2tpp: hydrogen transport diffusion (periplasm) | H2 [periplasm] <=> H2 [cytosol] | several | - | none (spontaneous) | -
HEXt2rpp: hexanoate transport via proton symport, reversible (periplasm) | H+ [periplasm] + Hexanoate (n-C6:0) [periplasm] <=> H+ [cytosol] + Hexanoate (n-C6:0) [cytosol] | several | - | UTI89_C2505 | -
HISabcpp: L-histidine transport via ABC system (periplasm) | ATP [cytosol] + H2O [cytosol] + L-Histidine [periplasm] => ADP [cytosol] + H+ [cytosol] + L-Histidine [cytosol] + Phosphate [cytosol] | several | 3.6.3.21 | UTI89_C2593 and UTI89_C2591 and UTI89_C2590 and UTI89_C2592 | -
HISt2rpp: L-histidine reversible transport via proton symport (periplasm) | H+ [periplasm] + L-Histidine [periplasm] <=> H+ [cytosol] + L-Histidine [cytosol] | several | - | UTI89_C0120 | -
HOMt2pp: L-homoserineserine efflux via proton symport | H+ [periplasm] + L-Homoserine [cytosol] => H+ [cytosol] + L-Homoserine [periplasm] | several | - | UTI89_C0817 or UTI89_C4388 | -
HYXNtpp: Hypoxanthine transport (periplasm) | Hypoxanthine [periplasm] <=> Hypoxanthine [cytosol] | several | - | - | -
IDONt2rpp: L-idonate transport via proton symport, reversible (periplasm) | H+ [periplasm] + L-Idonate [periplasm] <=> H+ [cytosol] + L-Idonate [cytosol] | several | 3.6.3 | UTI89_C4872 | -
ILEabcpp: L-isoleucine transport via ABC system (periplasm) | ATP [cytosol] + H2O [cytosol] + L-Isoleucine [periplasm] => ADP [cytosol] + H+ [cytosol] + L-Isoleucine [cytosol] + Phosphate [cytosol] | several | - | UTI89_C3961 and UTI89_C3962 and UTI89_C3964 and UTI89_C3969 and UTI89_C3963 | -
ILEt2rpp: L-isoleucine reversible transport via proton symport (periplasm) | H+ [periplasm] + L-Isoleucine [periplasm] <=> H+ [cytosol] + L-Isoleucine [cytosol] | several | - | UTI89_C0423 | -
INOSTt4pp: Na+/myo-inositol symporter (periplasm) | myo-Inositol [periplasm] + Sodium [periplasm] => myo-Inositol [cytosol] + Sodium [cytosol] | several | - | UTI89_C4233 | -
INSt2pp: inosine transport in via proton symport (periplasm) | H+ [periplasm] + Inosine [periplasm] => H+ [cytosol] + Inosine [cytosol] | several | - | UTI89_C3355 | -
ISETACabcpp: isethionate transport via ABC system (periplasm) | ATP [cytosol] + H2O [cytosol] + Isethionic acid [periplasm] => ADP [cytosol] + H+ [cytosol] + Isethionic acid [cytosol] + Phosphate [cytosol] | several | - | (UTI89_C0384 and UTI89_C0385 and UTI89_C0386) or (UTI89_C1008 and UTI89_C1005 and UTI89_C1006) | -
K2L4Aabcpp: KDO(2)-lipid IV A transport via ABC system (periplasm) | ATP [cytosol] + H2O [cytosol] + KDO(2)-lipid IV(A) [cytosol] => ADP [cytosol] + H+ [cytosol] + KDO(2)-lipid IV(A) [periplasm] + Phosphate [cytosol] | several | - | UTI89_C0985 | -
LALADGLUtpp: L-alanyl-D-glutamate transport in via proton symport (periplasm) | L-alanine-D-glutamate [periplasm] + H+ [periplasm] => L-alanine-D-glutamate [cytosol] + H+ [cytosol] | several | - | UTI89_C1825 or UTI89_C4015 or UTI89_C4727 or UTI89_C0707 | -
LALALGLUtpp: L-alanyl-L-glutamate transport in via proton symport (periplasm) | L-alanine-L-glutamate [periplasm] + H+ [periplasm] => L-alanine-L-glutamate [cytosol] + H+ [cytosol] | several | - | UTI89_C1825 or UTI89_C4015 or UTI89_C4727 or UTI89_C0707 | -
LEUabcpp: L-leucine transport via ABC system (periplasm) | ATP [cytosol] + H2O [cytosol] + L-Leucine [periplasm] => ADP [cytosol] + H+ [cytosol] + L-Leucine [cytosol] + Phosphate [cytosol] | several | - | (UTI89_C3961 and UTI89_C3962 and UTI89_C3964 and UTI89_C3969 and UTI89_C3963) or (UTI89_C3961 and UTI89_C3962 and UTI89_C3964 and UTI89_C3965 and UTI89_C3963) | -
LEUt2rpp: L-leucine reversible transport via proton symport (periplasm) | H+ [periplasm] + L-Leucine [periplasm] <=> H+ [cytosol] + L-Leucine [cytosol] | several | - | UTI89_C0423 | -
LIPOt2pp: Lipoate transport via proton symport (periplasm) | H+ [periplasm] + Lipoate [periplasm] => H+ [cytosol] + Lipoate [cytosol] | several | - | - | -
LYXt2pp: L-Lyxose transport via proton symport (periplasm) | H+ [periplasm] + L-Lyxose [periplasm] => H+ [cytosol] + L-Lyxose [cytosol] | several | - | UTI89_C4490 | -
MALDt2_2pp: D-Malate transport via proton symport (2 H) (periplasm) | 2 H+ [periplasm] + D-Malate [periplasm] => 2 H+ [cytosol] + D-Malate [cytosol] | several | - | UTI89_C4060 | -